AGORA2 Shigella dysenteriae 225 75: Pentose phosphate pathway
Organism: Shigella dysenteriae 225 75
25 reactions and 23 genes.

- ATP + 2-deoxy-D-ribose → 2-deoxy-D-ribose 5-phosphate(2-) + ADP + proton in the cytosol. Deoxyribokinase (EC 2.7.1.15), encoded by BD80_RS02925.
- 2-deoxy-D-ribose 5-phosphate(2-) ⇌ Acetaldehyde + Glyceraldehyde 3-phosphate in the cytosol. 2-Deoxy-D-ribose-5-phosphate acetaldehyde-lyase (EC 4.1.2.4), encoded by BD80_RS20885.
- 2-Dehydro-3-deoxy-D-gluconate 6-phosphate ⇌ Glyceraldehyde 3-phosphate + Pyruvate in the cytosol. 2-dehydro-3-deoxy-D-gluconate-6-phosphate (EC 4.1.2.14), encoded by 766143.3.1283_1.peg.
- Glyceraldehyde 3-phosphate + Sedoheptulose 7-phosphate ⇌ D-Erythrose 4-phosphate + D-Fructose 6-phosphate in the cytosol. Transaldolase (EC 2.2.1.2), encoded by 766143.3.182_41.peg or 766143.3.3132_41.peg.
- Sedoheptulose 1,7-bisphosphate ⇌ Dihydroxyacetone phosphate + D-Erythrose 4-phosphate in the cytosol. Sedoheptulose 1,7-bisphosphate D-glyceraldehyde-3-phosphate-lyase (EC 4.1.2.13), encoded by BD80_RS06200 or BD80_RS11365.
- D-Erythrose 4-phosphate + D-xylulose 5-phosphate(2-) ⇌ D-Fructose 6-phosphate + Glyceraldehyde 3-phosphate in the cytosol. Transketolase (EC 2.2.1.1), encoded by 766143.3.3133_42.peg or 766143.3.3134_42.peg or 766143.3.3806_42.peg.
- alpha-D-Ribose 5-phosphate + D-xylulose 5-phosphate(2-) ⇌ Glyceraldehyde 3-phosphate + Sedoheptulose 7-phosphate in the cytosol. Transketolase (EC 2.2.1.1), encoded by 766143.3.3133_42.peg or 766143.3.3134_42.peg or 766143.3.3806_42.peg.
- ATP + Sedoheptulose 7-phosphate → ADP + proton + Sedoheptulose 1,7-bisphosphate in the cytosol. ATPSedoheptulose 7-phosphate 1-phosphotransferase (EC 2.7.1.11), encoded by BD80_RS03795.
- 2-Deoxy-D-ribose 1-phosphate ⇌ 2-deoxy-D-ribose 5-phosphate(2-) in the cytosol. 2-Deoxy-D-Ribose 1-Phosphate 1, 5-Phosphomutase Ec:5.4.2.7, encoded by BD80_RS20875.
- beta-D-glucose 6-phosphate + Nicotinamide adenine dinucleotide phosphate ⇌ 6-phospho-D-glucono-1,5-lactone + proton + Nicotinamide adenine dinucleotide phosphate - reduced in the cytosol. beta-D-Glucose-6-phosphateNADP+ 1-oxoreductase (EC 1.1.1.49), encoded by 766143.3.1285_46.peg.
- 6-phospho-D-glucono-1,5-lactone + Water → 6-Phospho-D-gluconate + proton in the cytosol. 6-Phosphogluconolactonase (EC 3.1.1.31), encoded by 766143.3.1016_32.peg.
- 6-Phospho-D-gluconate → 2-Dehydro-3-deoxy-D-gluconate 6-phosphate + Water in the cytosol. 6-phosphogluconate dehydratase (EC 4.2.1.12), encoded by 766143.3.1284_2.peg.
- 6-Phospho-D-gluconate + Nicotinamide adenine dinucleotide phosphate → Carbon dioxide + Nicotinamide adenine dinucleotide phosphate - reduced + D-ribulose 5-phosphate(2-) in the cytosol. Phosphogluconate Dehydrogenase (EC 1.1.1.351, 1.1.1.44), encoded by 766143.3.2494_18.peg.
- D-ribulose 5-phosphate(2-) ⇌ D-xylulose 5-phosphate(2-) in the cytosol. Ribulose 5-Phosphate 3-Epimerase (EC 5.1.3.1), encoded by BD80_RS04795.
- alpha-D-Ribose 5-phosphate ⇌ D-ribulose 5-phosphate(2-) in the cytosol. Ribose-5-Phosphate Isomerase (EC 5.3.1.6), encoded by 766143.3.4712_40.peg.
- D-Glucose 6-phosphate + Nicotinamide adenine dinucleotide phosphate → 6-phospho-D-glucono-1,5-lactone + proton + Nicotinamide adenine dinucleotide phosphate - reduced in the cytosol. glucose 6-phosphate dehydrogenase, encoded by 766143.3.1285_46.peg.
- D-glucose [periplasm] + Water [periplasm] + Ubiquinone-8 [cytosol] → D-gluconate [periplasm] + proton [periplasm] + Ubiquinol-8 [cytosol]. Glucose dehydrogenase (ubiquinone-8 as acceptor), periplasmatic, no gene assigned.
- ATP + D-gluconate → 6-Phospho-D-gluconate + ADP + proton in the cytosol. gluconokinase (EC 2.7.1.12), encoded by BD80_RS04545.
- beta D-glucose + Menaquinone 8 ⇌ Gluconolactone + Menaquinol 8 in the cytosol. beta-D-Glucose:quinone 1-oxoreductase (menaquinone), encoded by 766143.3.299_17.peg or 766143.3.300_17.peg.
- beta D-glucose + Ubiquinone-8 → Gluconolactone + Ubiquinol-8 in the cytosol. beta-D-Glucose:quinone 1-oxoreductase (ubiquinone), irreversible, encoded by 766143.3.299_17.peg or 766143.3.300_17.peg.
- alpha-D-Ribose 1-phosphate ⇌ alpha-D-Ribose 5-phosphate in the cytosol. Phosphopentomutase (EC 5.4.2.-, 5.4.2.2, 5.4.2.7), encoded by BD80_RS20875.
- ATP + alpha-D-Ribose 5-phosphate ⇌ AMP + proton + 5-Phospho-alpha-D-ribose 1-diphosphate in the cytosol. Phosphoribosylpyrophosphate Synthetase (EC 2.7.6.1), encoded by BD80_RS15495.
- ATP + D-ribose → ADP + proton + alpha-D-Ribose 5-phosphate in the cytosol. Ribokinase (EC 2.7.1.15), encoded by BD80_RS02925.
- ATP + D-ribulose → ADP + proton + D-ribulose 5-phosphate(2-) in the cytosol. D-Ribulokinase (EC 2.7.1.47), encoded by BD80_RS20575.
- ATP + L-Ribulose → ADP + proton + L-Ribulose 5-phosphate in the cytosol. L-ribulokinase (L-ribulose) (EC 2.7.1.16), encoded by BD80_RS20575.

Genes: BD80_RS02925, BD80_RS20885, 766143.3.1283_1.peg, 766143.3.1284_2.peg, BD80_RS06200, BD80_RS11365, 766143.3.1285_46.peg, 766143.3.2494_18.peg, BD80_RS04545, 766143.3.299_17.peg, 766143.3.300_17.peg, BD80_RS03795, 766143.3.1016_32.peg, BD80_RS20875, BD80_RS15495, BD80_RS20575, BD80_RS04795, 766143.3.4712_40.peg, 766143.3.182_41.peg, 766143.3.3132_41.peg, 766143.3.3133_42.peg, 766143.3.3134_42.peg, 766143.3.3806_42.peg